Pathway: Degradation of aromatic compounds - Pyramidobacter sp. YE332
KEGG pathway pyy01220
Organism: Pyramidobacter sp. YE332 (Prokaryotes > Bacteria > Synergistota > Pyramidobacter)
Derived from the reference map by orthology, which does not show that the pathway is active here.
Class: Pathway map

Reactions
4-Hydroxy-2-oxopentanoate => Pyruvate + Acetaldehyde. Acetaldehyde + Pyruvate <=> 4-Hydroxy-2-oxopentanoate (R00750, EC 4.1.3.39). Catalysed by 4-hydroxy 2-oxovalerate aldolase: RAH42_06880, RAH42_09730.
